Organism: Escherichia coli
Category: Metabolic

Proteins
Pyruvate dehydrogenase

Genes in the diagram
gpsA, plsB, plsC, cdsA, pssA, psd, pgsA, pgpB, pgpA, clsC

Metabolites
Carbon dioxide; CDP-DG(14:1(9Z)/16:1(11Z)); Coenzyme A; Cytidine monophosphate; Cytidine triphosphate; DG(14:1(9Z)/16:1(11Z)/0:0); Dihydroxyacetone phosphate; Ethanolamine; Glycerol 3-phosphate; Hydrogen Ion; L-Serine; LysoPA(14:1(9Z)/0:0); NADP; NADPH; PE(14:1(9Z)/16:1(11Z)); PG(14:1(9Z)/16:1(11Z)); PGP(14:1(9Z)/16:1(11Z)); Phosphate; PS(14:1(9Z)/16:1(11Z)); Pyrophosphate; Water

Summary
Phospholipids are membrane components in E. coli. The major phospholipids of E. coli are phosphatidylethanolamine, phosphatidylglycerol and cardiolipin. All phospholipids contain sn-glycerol-3-phosphate esterified with fatty acids at the sn-1 and sn-2 positions. The reaction starts from a glycerone phosphate (dihydroxyacetone phosphate) produced in glycolysis. The glycerone phosphate is transformed to a sn-glycerol 3-phosphate (glycerol 3 phosphate) by NADPH driven glycerol-3-phosphate dehydrogenase. Sn-glycerol 3-phosphate is transformed to a 1-acyl-sn-glycerol 3-phosphate(1-oleyl-2-lyso-phosphatidate , 1-palmitoylglycerol 3-phosphate , 1-stearoyl-sn-glycerol 3-phosphate). This can be achieve by a sn-glycerol-3-phosphate 1-0-acyltransferase that interacts either with a long-chain acyl-CoA or with an acyl-[acp]. The 1-acyl-sn-glycerol 3-phosphate is transformed into a 1,2-diacyl-sn-glycerol 3-phosphate through a 1-acylglycerol-3-phosphate O-acyltransferase. This compound is then converted into a CPD-diacylglycerol through a CTP (phosphatidate cytididyltransferase. CPD-diacylglycerol can be transformed either to a L-1-phosphatidylserine or a L-1-phosphatidylglycerol-phosphate through a phosphatidylserine synthase or a phosphatidylglycerophosphate synthase respectively. The L-1-phosphatidylserine transforms into L-1-phosphatidylethanolamine through a phosphatidylserine decarboxylase, o the other hand L-1-phosphatidylglycerol-phosphate gets transformed into a L-1-phosphatidyl-glycerol through a phosphatidylglycerophosphatase. These 2 products combines produce a cardiolipin and a ethanolamine. The L-1 phosphatidyl-glycerol can also interact with cardiolipin synthase resulting in a glycerol and a cardiolipin.

References
PMID 26443744

Pathway: Phospholipid Biosynthesis CL(14:1(9Z)/16:1(11Z)/18:0/20:1(13Z)) (PW760396)